One subsystem of P. pastoris model iMT1026 v3 (edkerk/pcSecYeastSpecies), a genome-scale metabolic model of Komagataella phaffii GS115: 8 reactions and 13 genes.

1. superoxide dismutase, EC 1.15.1.1
   2 H+ + 2 Superoxide anion => Oxygen + H2O2  (cytosol)
   Genes: PAS_chr4_0786 or PAS_chr1-1_0275

2. superoxide dismutase, EC 1.15.1.1
   2 H+ + 2 Superoxide anion => H2O2 + Oxygen  (mitochondria)
   Genes: PAS_chr2-1_0230 or PAS_chr1-4_0071 or PAS_chr4_0788 or PAS_chr1-1_0275

3. catalase, EC 1.11.1.6
   2 H2O2 => Oxygen + 2 H2O  (peroxisome)
   Genes: PAS_chr2-2_0131

4. Alcohol oxidase, EC 1.1.3.13
   Oxygen + Methanol => H2O2 + Formaldehyde  (peroxisome)
   Genes: PAS_chr4_0821 or PAS_chr4_0152

5. Dihydroxyacetone synthase, EC 2.2.1.3
   Formaldehyde + D-Xylulose 5-phosphate => Glyceraldehyde 3-phosphate + Dihydroxyacetone  (peroxisome)
   Genes: PAS_chr3_0832 or PAS_chr3_0834

6. formaldehyde dehydrogenase, EC 1.1.1.284
   NAD+ + S-(Hydroxymethyl)glutathione => H+ + NADH + S-Formylglutathione  (cytosol)
   Genes: PAS_chr3_1028

7. S-Formylglutathione hydralase, EC 3.1.2.12
   H2O + S-Formylglutathione <=> H+ + Reduced glutathione + Formate  (cytosol)
   Genes: PAS_chr3_0867

8. formaldehyde glutathione ligase (spontaneous), EC 4.4.1.22
   Reduced glutathione + Formaldehyde => S-(Hydroxymethyl)glutathione  (cytosol)
   Genes: PAS_chr2-1_0313

Genes: PAS_chr3_1028, PAS_chr2-1_0313, PAS_chr4_0786, PAS_chr1-1_0275, PAS_chr2-1_0230, PAS_chr1-4_0071, PAS_chr4_0788, PAS_chr2-2_0131, PAS_chr3_0867, PAS_chr4_0821, PAS_chr4_0152, PAS_chr3_0832, PAS_chr3_0834

Subsystem: Methanol metabolism